1111069.0 (lanl/friendlyNets): Pantothenate and CoA biosynthesis
Organism: Thermus sp. CCB_US3_UF1
12 reactions and 8 genes.
The model file names no subsystems; reactions are grouped by the subsystem or pathway that their identifiers have in BiGG, VMH, KEGG or MetaCyc, so a group may be only a fragment of its pathway.

reaction | equation | compartment | EC | gene rule | PMID
CoA:apo-[acyl-carrier-protein] pantetheinephosphotransferase | apo-ACP + CoA <=> Adenosine 3-5-bisphosphate + ACP | cytosol | 2.7.8.-, 2.7.8.7 | AEV15675.1 | -
ATP:pantothenate 4'-phosphotransferase | PAN + ATP => ADP + H+ + 4-phosphopantothenate | cytosol | 2.7.1.33 | AEV15689.1 | -
(R)-4'-Phosphopantothenate:L-cysteine ligase | CTP + L-Cysteine + 4-phosphopantothenate => (R)-4'-Phosphopantothenoyl-L-cysteine + PPi + CMP + 2 H+ | cytosol | 6.3.2.5 | AEV15564.1 | -
N-[(R)-4'-Phosphopantothenoyl]-L-cysteine carboxy-lyase | H+ + (R)-4'-Phosphopantothenoyl-L-cysteine => CO2 + Phosphopantetheine | cytosol | 4.1.1.36 | AEV15564.1 | -
ATP:pantetheine-4'-phosphate adenylyltransferase | Phosphopantetheine + ATP => PPi + Dephospho-CoA | cytosol | 2.7.7.3 | AEV16173.1 | -
ATP:dephospho-CoA 3'-phosphotransferase | Dephospho-CoA + ATP => ADP + CoA + H+ | cytosol | 2.7.1.24 | AEV16464.1 | -
(R)-4'-Phosphopantothenate:L-cysteine ligase | ATP + L-Cysteine + 4-phosphopantothenate => PPi + AMP + 2 H+ + (R)-4'-Phosphopantothenoyl-L-cysteine | cytosol | 6.3.2.5, 6.3.2.51 | AEV15564.1 | -
ATP:pantothenate 4'-phosphotransferase | N-Pantothenoylcysteine + ATP => ADP + H+ + (R)-4'-Phosphopantothenoyl-L-cysteine | cytosol | 2.7.1.33 | AEV15689.1 | -
ATP:pantothenate 4'-phosphotransferase | Pantetheine + ATP => ADP + H+ + Phosphopantetheine | cytosol | 2.7.1.33, 2.7.1.34 | AEV15689.1 | -
2,3-Dihydroxy-3-methylbutanoate:NADP+ oxidoreductase (isomerizing) | ALCTT + NADPH + H+ <=> NADP + 2,3-Dihydroxy-isovalerate | cytosol | 1.1.1.86 | AEV15976.1 | -
2,3-Dihydroxy-3-methylbutanoate hydro-lyase | 2,3-Dihydroxy-isovalerate => 3-Methyl-2-oxobutanoate + H2O | cytosol | 4.2.1.9 | AEV15899.1 | -
5,10-Methylenetetrahydrofolate:3-methyl-2-oxobutanoate hydroxymethyltransferase | H2O + 3-Methyl-2-oxobutanoate + 5-10-Methylenetetrahydrofolate <=> 2-Dehydropantoate + Tetrahydrofolate | cytosol | 2.1.2.11 | AEV15773.1 | -

Genes: AEV15564.1, AEV15899.1, AEV16464.1, AEV16173.1, AEV15675.1, AEV15689.1, AEV15773.1, AEV15976.1